One subsystem of GCA_000011065.1 (dienerlab/2026_strain_course), a genome-scale metabolic model of an organism or community that the file does not name: 3 reactions and 1 gene.

1. ATP:L-homoserine O-phosphotransferase, EC 2.7.1.39
   ATP + L-Homoserine → H+ + ADP + O-Phospho-L-homoserine  (cytosol)

2. O-phospho-L-homoserine phosphate-lyase (adding water;L-threonine-forming), EC 4.2.3.1
   H2O + O-Phospho-L-homoserine ⇌ Phosphate + L-Threonine  (cytosol)
   Genes: AE015928_1_2460

3. O-Phospho-4-hydroxy-L-threonine phospho-lyase (adding water), EC 4.2.3.1
   H2O + 4-(Phosphonooxy)-threonine ⇌ Phosphate + 4-Hydroxy-L-threonine  (cytosol)
   Genes: AE015928_1_2460

Subsystem: L-threonine biosynthesis